Automatically generated from KEGG database (eljungqvist/eciGEL): Purine metabolism
Organism: an organism or community that the file does not name
64 reactions and 39 genes.

1. ATP phosphohydrolase (R00086), EC 3.6.1.3, 3.6.1.5, 3.6.1.8, 3.6.1.15
   H2O + ATP → ADP + Orthophosphate + H+  (cytosol)
   Genes: IB49_10460
   Note: Included by getKEGGModelForOrganism (using HMMs)

2. ATP diphosphohydrolase (diphosphate-forming); (R00087), EC 3.6.1.8, 3.6.1.9
   H2O + ATP → Diphosphate + AMP + H+  (cytosol)
   Genes: IB49_10460
   Note: Included by getKEGGModelForOrganism (using HMMs)

3. ATP:AMP phosphotransferase (R00127), EC 2.7.4.3
   ATP + AMP ⇌ 2 ADP  (cytosol)
   Genes: IB49_10930
   Note: Included by getKEGGModelForOrganism (using HMMs)

4. adenosine 5'-monophosphate phosphohydrolase (R00183), EC 3.1.3.5
   H2O + AMP → Orthophosphate + Adenosine  (cytosol)
   Genes: IB49_08200
   Note: Included by getKEGGModelForOrganism (using HMMs)

5. adenosine:phosphate alpha-D-ribosyltransferase (R01561), EC 2.4.2.1
   Orthophosphate + Adenosine ⇌ Adenine + alpha-D-Ribose 1-phosphate  (cytosol)
   Genes: IB49_03365 or IB49_18245
   Note: Included by getKEGGModelForOrganism (using HMMs)

6. AMP:diphosphate phospho-D-ribosyltransferase (R00190), EC 2.4.2.7, 2.4.2.8
   Diphosphate + AMP ⇌ 5-Phospho-alpha-D-ribose 1-diphosphate + Adenine  (cytosol)
   Genes: IB49_04760 or IB49_10525
   Note: Included by getKEGGModelForOrganism (using HMMs)

7. IMP:diphosphate phospho-D-ribosyltransferase (R01132), EC 2.4.2.8
   5-Phospho-alpha-D-ribose 1-diphosphate + Hypoxanthine → Diphosphate + IMP  (cytosol)
   Genes: IB49_10525 or IB49_10520
   Note: Included by getKEGGModelForOrganism (using HMMs)

8. inosine 5'-monophosphate phosphohydrolase (R01126), EC 3.1.3.5, 3.1.3.99
   H2O + IMP → Orthophosphate + Inosine  (cytosol)
   Genes: IB49_08200
   Note: Included by getKEGGModelForOrganism (using HMMs)

9. inosine:phosphate alpha-D-ribosyltransferase (R01863), EC 2.4.2.1, 2.4.2.15
   Orthophosphate + Inosine ⇌ Hypoxanthine + alpha-D-Ribose 1-phosphate  (cytosol)
   Genes: IB49_03365 or IB49_18245
   Note: Included by getKEGGModelForOrganism (using HMMs)

10. Deoxyinosine:orthophosphate ribosyltransferase (R02748), EC 2.4.2.1, 2.4.2.4
   Orthophosphate + Deoxyinosine ⇌ Hypoxanthine + 2-Deoxy-D-ribose 1-phosphate  (cytosol)
   Genes: IB49_03365 or IB49_18245
   Note: Included by getKEGGModelForOrganism (using HMMs)

11. Deoxyguanosine:orthophosphate ribosyltransferase (R01969), EC 2.4.2.1, 2.4.2.4
   Orthophosphate + Deoxyguanosine ⇌ Guanine + 2-Deoxy-D-ribose 1-phosphate  (cytosol)
   Genes: IB49_03365 or IB49_18245
   Note: Included by getKEGGModelForOrganism (using HMMs)

12. GMP:diphosphate 5-phospho-alpha-D-ribosyltransferase (R01229), EC 2.4.2.7, 2.4.2.8, 2.4.2.22
   5-Phospho-alpha-D-ribose 1-diphosphate + Guanine → Diphosphate + GMP  (cytosol)
   Genes: IB49_04760 or IB49_10525 or IB49_10520
   Note: Included by getKEGGModelForOrganism (using HMMs)

13. ATP:GMP phosphotransferase (R00332), EC 2.7.4.8
   ATP + GMP ⇌ ADP + GDP  (cytosol)
   Genes: IB49_16065
   Note: Included by getKEGGModelForOrganism (using HMMs)

14. guanosine 5'-monophosphate phosphohydrolase (R01227), EC 3.1.3.5
   H2O + GMP ⇌ Orthophosphate + Guanosine  (cytosol)
   Genes: IB49_08200
   Note: Included by getKEGGModelForOrganism (using HMMs)

15. guanosine:phosphate alpha-D-ribosyltransferase (R02147), EC 2.4.2.1, 2.4.2.15
   Orthophosphate + Guanosine ⇌ Guanine + alpha-D-Ribose 1-phosphate  (cytosol)
   Genes: IB49_03365 or IB49_18245
   Note: Included by getKEGGModelForOrganism (using HMMs)

16. Xanthosine:orthophosphate ribosyltransferase (R02297), EC 2.4.2.1, 2.4.2.-
   Orthophosphate + Xanthosine ⇌ Xanthine + alpha-D-Ribose 1-phosphate  (cytosol)
   Genes: IB49_03365 or IB49_18245
   Note: Included by getKEGGModelForOrganism (using HMMs)

17. hypoxanthine:NAD+ oxidoreductase (R01768), EC 1.17.1.4
   NADH + H+ + Xanthine → H2O + NAD+ + Hypoxanthine  (cytosol)
   Genes: IB49_12410
   Note: Included by getKEGGModelForOrganism (using HMMs)

18. xanthine:NAD+ oxidoreductase (R02103), EC 1.17.1.4
   H2O + NAD+ + Xanthine → NADH + H+ + Urate  (cytosol)
   Genes: IB49_12410
   Note: Included by getKEGGModelForOrganism (using HMMs)

19. XMP:pyrophosphate phosphoribosyltransferase (R02142), EC 2.4.2.8, 2.4.2.22
   5-Phospho-alpha-D-ribose 1-diphosphate + Xanthine → Diphosphate + Xanthosine 5'-phosphate  (cytosol)
   Genes: IB49_10525 or IB49_10520
   Note: Included by getKEGGModelForOrganism (using HMMs)

20. IMP:NAD+ oxidoreductase (R01130), EC 1.1.1.205
   H2O + NAD+ + IMP ⇌ NADH + H+ + Xanthosine 5'-phosphate  (cytosol)
   Genes: IB49_10215
   Note: Included by getKEGGModelForOrganism (using HMMs)

21. Xanthosine-5'-phosphate:ammonia ligase (AMP-forming) (R01230), EC 6.3.5.2
   ATP + Ammonia + Xanthosine 5'-phosphate → Diphosphate + AMP + H+ + GMP  (cytosol)
   Genes: IB49_11635
   Note: Included by getKEGGModelForOrganism (using HMMs)

22. Xanthosine-5'-phosphate:L-glutamine amido-ligase (AMP-forming) (R01231), EC 6.3.5.2
   H2O + ATP + L-Glutamine + Xanthosine 5'-phosphate → Diphosphate + AMP + L-Glutamate + 2 H+ + GMP  (cytosol)
   Genes: IB49_11635
   Note: Included by getKEGGModelForOrganism (using HMMs)

23. 5'-Phosphoribosylformylglycinamide:L-glutamine amido-ligase (ADP-forming) (R04463), EC 6.3.5.3
   H2O + ATP + L-Glutamine + 5'-Phosphoribosyl-N-formylglycinamide ⇌ ADP + Orthophosphate + L-Glutamate + H+ + 2-(Formamido)-N1-(5'-phosphoribosyl)acetamidine  (cytosol)
   Genes: IB49_11730 or IB49_11725 or IB49_11720
   Note: Included by getKEGGModelForOrganism (using HMMs)

24. 2-(Formamido)-N1-(5-phosphoribosyl)acetamidine cyclo-ligase (ADP-forming) (R04208), EC 6.3.3.1
   ATP + 2-(Formamido)-N1-(5'-phosphoribosyl)acetamidine ⇌ ADP + Orthophosphate + H+ + Aminoimidazole ribotide  (cytosol)
   Genes: IB49_11740
   Note: Included by getKEGGModelForOrganism (using HMMs)

25. 5-amino-1-(5-phospho-D-ribosyl)imidazole:carbon-dioxide ligase (ADP-forming) (R07404), EC 6.3.4.18
   ATP + HCO3- + Aminoimidazole ribotide → ADP + Orthophosphate + 2 H+ + 5-Carboxyamino-1-(5-phospho-D-ribosyl)imidazole  (cytosol)
   Genes: IB49_11705
   Note: Included by getKEGGModelForOrganism (using HMMs)

26. 5-carboxyamino-1-(5-phospho-D-ribosyl)imidazole carboxymutase (R07405), EC 5.4.99.18
   5-Carboxyamino-1-(5-phospho-D-ribosyl)imidazole ⇌ 1-(5-Phospho-D-ribosyl)-5-amino-4-imidazolecarboxylate  (cytosol)
   Genes: IB49_11700
   Note: Included by getKEGGModelForOrganism (using HMMs)

27. 1-(5-Phosphoribosyl)-5-amino-4-carboxyimidazole:L-aspartate ligase (ADP-forming) (R04591), EC 6.3.2.6
   ATP + L-Aspartate + 1-(5-Phospho-D-ribosyl)-5-amino-4-imidazolecarboxylate → ADP + Orthophosphate + H+ + 1-(5'-Phosphoribosyl)-5-amino-4-(N-succinocarboxamide)-imidazole  (cytosol)
   Genes: IB49_11715
   Note: Included by getKEGGModelForOrganism (using HMMs)

28. 1-(5'-Phosphoribosyl)-5-amino-4-(N-succinocarboxamide)-imidazole AMP-lyase (R04559), EC 4.3.2.2
   1-(5'-Phosphoribosyl)-5-amino-4-(N-succinocarboxamide)-imidazole ⇌ Fumarate + 1-(5'-Phosphoribosyl)-5-amino-4-imidazolecarboxamide  (cytosol)
   Genes: IB49_11710
   Note: Included by getKEGGModelForOrganism (using HMMs)

29. xanthosine 5'-phosphate phosphohydrolase (R02719), EC 3.1.3.5
   H2O + Xanthosine 5'-phosphate → Orthophosphate + Xanthosine  (cytosol)
   Genes: IB49_08200
   Note: Included by getKEGGModelForOrganism (using HMMs)

30. Deoxyadenosine:orthophosphate ribosyltransferase (R02557), EC 2.4.2.1
   Orthophosphate + Deoxyadenosine ⇌ Adenine + 2-Deoxy-D-ribose 1-phosphate  (cytosol)
   Genes: IB49_03365 or IB49_18245
   Note: Included by getKEGGModelForOrganism (using HMMs)

31. Adenine aminohydrolase (R01244), EC 3.5.4.2
   H2O + Adenine → Ammonia + Hypoxanthine  (cytosol)
   Genes: IB49_11765 or IB49_02250
   Note: Included by getKEGGModelForOrganism (using HMMs)

32. IMP 1,2-hydrolase (decyclizing) (R01127), EC 3.5.4.10
   H2O + IMP ⇌ 1-(5'-Phosphoribosyl)-5-formamido-4-imidazolecarboxamide  (cytosol)
   Genes: IB49_11750
   Note: Included by getKEGGModelForOrganism (using HMMs)

33. 1-(5'-Phosphoribosyl)-5-amino-4-imidazolecarboxamide:pyrophosphate phosphoribosyltransferase (R04378), EC 2.4.2.7
   5-Phospho-alpha-D-ribose 1-diphosphate + 5-Amino-4-imidazolecarboxyamide → Diphosphate + 1-(5'-Phosphoribosyl)-5-amino-4-imidazolecarboxamide  (cytosol)
   Genes: IB49_04760
   Note: Included by getKEGGModelForOrganism (using HMMs)

34. ATP:GDP phosphotransferase (R00330), EC 2.7.4.6
   ATP + GDP ⇌ ADP + GTP  (cytosol)
   Genes: IB49_02820
   Note: Included by getKEGGModelForOrganism (using HMMs)

35. guanosine-3',5'-bis(diphosphate) 3'-diphosphohydrolase (R00336), EC 3.1.7.2
   H2O + Guanosine 3',5'-bis(diphosphate) → Diphosphate + GDP + H+  (cytosol)
   Genes: IB49_04755
   Note: Included by getKEGGModelForOrganism (using HMMs)

36. GTP diphosphohydrolase (diphosphate-forming); (R00426), EC 3.6.1.8, 3.6.1.-
   H2O + GTP → Diphosphate + H+ + GMP  (cytosol)
   Genes: IB49_05200 or IB49_10460
   Note: Included by getKEGGModelForOrganism (using HMMs)

37. ATP:GTP 3'-diphosphotransferase (R00429), EC 2.7.6.5
   ATP + GTP → AMP + Guanosine 3'-diphosphate 5'-triphosphate  (cytosol)
   Genes: IB49_04755 or IB49_14465
   Note: Included by getKEGGModelForOrganism (using HMMs)

38. ATP:IDP phosphotransferase (R00722), EC 2.7.4.6
   ATP + IDP ⇌ ADP + ITP  (cytosol)
   Genes: IB49_02820
   Note: Included by getKEGGModelForOrganism (using HMMs)

39. Inosine 5'-triphosphate pyrophosphohydrolase (R00720), EC 3.6.1.8, 3.6.1.66, 3.6.1.-
   H2O + ITP → Diphosphate + H+ + IMP  (cytosol)
   Genes: IB49_05200 or IB49_10460
   Note: Included by getKEGGModelForOrganism (using HMMs)

40. (S)-ureidoglycolate urea-lyase (glyoxylate-forming) (R00776), EC 4.3.2.3
   (S)-Ureidoglycolate ⇌ Glyoxylate + Urea  (cytosol)
   Genes: IB49_13750
   Note: Included by getKEGGModelForOrganism (using HMMs)

41. ADP-ribose ribophosphohydrolase (R01054), EC 3.6.1.13, 3.6.1.21, 3.6.1.53, 3.6.1.-
   H2O + ADP-ribose → AMP + 2 H+ + D-Ribose 5-phosphate  (cytosol)
   Genes: IB49_03400
   Note: Included by getKEGGModelForOrganism (using HMMs)

42. ATP:dAMP phosphotransferase (R01547), EC 2.7.4.3, 2.7.4.11
   ATP + dAMP ⇌ ADP + dADP  (cytosol)
   Genes: IB49_10930
   Note: Included by getKEGGModelForOrganism (using HMMs)

43. ATP:dADP phosphotransferase (R01137), EC 2.7.4.6
   ATP + dADP ⇌ ADP + dATP  (cytosol)
   Genes: IB49_02820
   Note: Included by getKEGGModelForOrganism (using HMMs)

44. dATP:pyruvate 2-O-phosphotransferase (R01138), EC 2.7.1.40
   Pyruvate + dATP ⇌ Phosphoenolpyruvate + H+ + dADP  (cytosol)
   Genes: IB49_05580
   Note: Included by getKEGGModelForOrganism (using HMMs)

45. dGTP:pyruvate 2-O-phosphotransferase (R01858), EC 2.7.1.40
   Pyruvate + dGTP ⇌ Phosphoenolpyruvate + H+ + dGDP  (cytosol)
   Genes: IB49_05580
   Note: Included by getKEGGModelForOrganism (using HMMs)

46. ATP:dGDP phosphotransferase (R01857), EC 2.7.4.6
   ATP + dGDP ⇌ ADP + dGTP  (cytosol)
   Genes: IB49_02820
   Note: Included by getKEGGModelForOrganism (using HMMs)

47. 2'-Deoxyguanosine 5'-triphosphate diphosphohydrolase (R01855), EC 3.6.1.-
   H2O + dGTP → Diphosphate + H+ + dGMP  (cytosol)
   Genes: IB49_05200
   Note: Included by getKEGGModelForOrganism (using HMMs)

48. 2'-deoxyguanosine 5'-monophosphate phosphohydrolase (R01968), EC 3.1.3.5, 3.1.3.89
   H2O + dGMP → Orthophosphate + Deoxyguanosine  (cytosol)
   Genes: IB49_08200
   Note: Included by getKEGGModelForOrganism (using HMMs)

49. ATP:dGMP phosphotransferase (R02090), EC 2.7.4.8, 2.7.4.12
   ATP + dGMP ⇌ ADP + dGDP  (cytosol)
   Genes: IB49_16065
   Note: Included by getKEGGModelForOrganism (using HMMs)

50. 2'-Deoxyguanosine 5'-diphosphate:oxidized-thioredoxin 2'-oxidoreductase (R02019), EC 1.17.4.1
   H2O + Thioredoxin disulfide + dGDP ⇌ GDP + Thioredoxin  (cytosol)
   Genes: IB49_03900 or IB49_14825 or IB49_14820 or IB49_05710
   Note: Included by getKEGGModelForOrganism (using HMMs)

51. 2'-Deoxyadenosine 5'-diphosphate:oxidized-thioredoxin 2'-oxidoreductase (R02017), EC 1.17.4.1
   H2O + dADP + Thioredoxin disulfide ⇌ ADP + Thioredoxin  (cytosol)
   Genes: IB49_03900 or IB49_14825 or IB49_14820 or IB49_05710
   Note: Included by getKEGGModelForOrganism (using HMMs)

52. 2'-deoxyadenosine 5'-monophosphate phosphohydrolase (R02088), EC 3.1.3.5, 3.1.3.89
   H2O + dAMP → Orthophosphate + Deoxyadenosine  (cytosol)
   Genes: IB49_08200
   Note: Included by getKEGGModelForOrganism (using HMMs)

53. (S)-allantoin amidohydrolase (R02425), EC 3.5.2.5
   H2O + (S)-Allantoin → H+ + Allantoate  (cytosol)
   Genes: IB49_15995
   Note: Included by getKEGGModelForOrganism (using HMMs)

54. allantoate amidinohydrolase (decarboxylating) (R02423), EC 3.5.3.9
   H2O + H+ + Allantoate → CO2 + Ammonia + (S)-Ureidoglycine  (cytosol)
   Genes: IB49_08770
   Note: Included by getKEGGModelForOrganism (using HMMs)

55. XTP pyrophosphohydrolase; (R02720), EC 3.6.1.66, 3.6.1.-
   H2O + XTP → Diphosphate + H+ + Xanthosine 5'-phosphate  (cytosol)
   Genes: IB49_05200
   Note: Included by getKEGGModelForOrganism (using HMMs)

56. (S)-ureidoglycolate:NAD+ oxidoreductase (R02935), EC 1.1.1.154, 1.1.1.350
   NAD+ + (S)-Ureidoglycolate → NADH + H+ + Oxalureate  (cytosol)
   Genes: IB49_01645
   Note: Included by getKEGGModelForOrganism (using HMMs)

57. (S)-Ureidoglycolate:NADP+ oxidoreductase (R02936), EC 1.1.1.154
   NADP+ + (S)-Ureidoglycolate → NADPH + H+ + Oxalureate  (cytosol)
   Genes: IB49_01645
   Note: Included by getKEGGModelForOrganism (using HMMs)

58. ATP:dIDP phosphotransferase (R03530), EC 2.7.4.6
   ATP + dIDP ⇌ ADP + dITP  (cytosol)
   Genes: IB49_02820
   Note: Included by getKEGGModelForOrganism (using HMMs)

59. 2'-Deoxyinosine-5'-triphosphate pyrophosphohydrolase; (R03531), EC 3.6.1.66, 3.6.1.-
   H2O + dITP → Diphosphate + H+ + 2'-Deoxyinosine 5'-phosphate  (cytosol)
   Genes: IB49_05200
   Note: Included by getKEGGModelForOrganism (using HMMs)

60. 2',3'-Cyclic AMP 3'-nucleotidohydrolase (R03537), EC 3.1.4.16
   H2O + 2',3'-Cyclic AMP → H+ + 3'-AMP  (cytosol)
   Genes: IB49_00850 or IB49_08200
   Note: Included by getKEGGModelForOrganism (using HMMs)

61. adenosine 3'-phosphate phosphohydrolase (R01562), EC 3.1.3.6
   H2O + 3'-AMP → Orthophosphate + Adenosine  (cytosol)
   Genes: IB49_00850 or IB49_08200
   Note: Included by getKEGGModelForOrganism (using HMMs)

62. 5-Phospho-D-ribosylamine:glycine ligase (ADP-forming) (R04144), EC 6.3.4.13
   ATP + Glycine + 5-Phosphoribosylamine → ADP + Orthophosphate + H+ + 5'-Phosphoribosylglycinamide  (cytosol)
   Genes: IB49_11755
   Note: Included by getKEGGModelForOrganism (using HMMs)

63. 2',3'-Cyclic GMP 3'-nucleotidohydrolase (R05135), EC 3.1.4.16
   H2O + 2',3'-Cyclic GMP → H+ + Guanosine 3'-phosphate  (cytosol)
   Genes: IB49_00850 or IB49_08200
   Note: Included by getKEGGModelForOrganism (using HMMs)

64. Guanosine 3'-phosphate phosphohydrolase (R02148), EC 3.1.3.6
   H2O + Guanosine 3'-phosphate → Orthophosphate + Guanosine  (cytosol)
   Genes: IB49_00850 or IB49_08200
   Note: Included by getKEGGModelForOrganism (using HMMs)

Genes: IB49_10460, IB49_10930, IB49_08200, IB49_04760, IB49_10525, IB49_02820, IB49_16065, IB49_04755, IB49_05200, IB49_14465, IB49_13750, IB49_03400, IB49_11750, IB49_10215, IB49_10520, IB49_05580, IB49_11635, IB49_11765, IB49_02250, IB49_03365, IB49_18245, IB49_00850, IB49_12410, IB49_03900, IB49_14825, IB49_14820, IB49_05710, IB49_08770, IB49_15995, IB49_01645, IB49_11755, IB49_11740, IB49_11730, IB49_11725, IB49_11720, IB49_11710, IB49_11715, IB49_11705, IB49_11700